One subsystem of Path2Models BMID000000142735, a genome-scale metabolic model of Chlamydia trachomatis L2b/Ams3: 21 reactions and 20 genes.
The model assigns no subsystems; reactions are grouped by the KEGG pathway of their KEGG reaction, so a group may be only a fragment of its pathway. Arrows are two-way because the pipeline did not curate directions.

reaction | equation | compartment | EC | gene rule | PMID
oxalosuccinate carboxy-lyase (2-oxoglutarate-forming) | H(+) + oxalatosuccinate(3-) <=> CO(2) + 2-oxoglutarate | intracellular | 1.1.1.41, 1.1.1.42, 4.1.1.- | - | -
R00621 | 2 H(+) + 2-oxoglutarate + Thiamine diphosphate <=> CO(2) + 3-Carboxy-1-hydroxypropyl-ThPP | intracellular | 1.2.4.2 | L2BAMS3_00056 or L2BAMS3_00057 or L2BAMS3_00414 or L2BAMS3_00584 | -
R03316 | [Dihydrolipoyllysine-residue succinyltransferase] S-succinyldihydrolipoyllysine + Thiamine diphosphate <=> 3-Carboxy-1-hydroxypropyl-ThPP + Enzyme N6-(lipoyl)lysine | intracellular | 1.2.4.2 | L2BAMS3_00056 or L2BAMS3_00057 or L2BAMS3_00414 or L2BAMS3_00584 | -
R03270 | H(+) + [Dihydrolipoyllysine-residue acetyltransferase] S-acetyldihydrolipoyllysine + Thiamine diphosphate <=> 2-Hydroxyethyl-ThPP + Enzyme N6-(lipoyl)lysine | intracellular | 1.2.4.1 | L2BAMS3_00250 or L2BAMS3_00251 or L2BAMS3_00252 or L2BAMS3_00584 | -
pyruvate:thiamin diphosphate acetaldehydetransferase (decarboxylating) | H(+) + H(+) + pyruvate + Thiamine diphosphate <=> CO(2) + 2-Hydroxyethyl-ThPP | intracellular | 1.2.4.1, 2.2.1.6, 4.1.1.1 | L2BAMS3_00250 or L2BAMS3_00251 or L2BAMS3_00252 or L2BAMS3_00584 or MetaCyc_GJU4_259_MONOMER or MetaCyc_GJU4_260_MONOMER or MetaCyc_GJU4_261_MONOMER | -
GTP:oxaloacetate carboxy-lyase (adding GTP;phosphoenolpyruvate-forming) | H(+) + oxaloacetate + GTP <=> CO(2) + GDP(2-) + phosphoenolpyruvate | intracellular | 4.1.1.32 | L2BAMS3_00750 or MetaCyc_GJU4_751_MONOMER | -
ITP:oxaloacetate carboxy-lyase (adding ITP; phosphoenolpyruvate-forming) | H(+) + CO(2) + phosphoenolpyruvate + IDP <=> ITP(3-) + oxaloacetate | intracellular | 4.1.1.32, 4.1.1.49 | L2BAMS3_00750 | -
Succinate:CoA ligase (IDP-forming) | H(+) + phosphate + IDP + succinyl-CoA(5-) <=> CoA + succinate(2-) + ITP(3-) | intracellular | 6.2.1.4 | L2BAMS3_00874 or L2BAMS3_00875 | -
Succinate:CoA ligase (ADP-forming) | ADP + phosphate + succinyl-CoA(5-) <=> CoA + succinate(2-) + ATP | intracellular | 6.2.1.4, 6.2.1.5 | L2BAMS3_00874 or L2BAMS3_00875 | -
Succinate:CoA ligase (GDP-forming) | H(+) + CoA + succinate(2-) + GTP <=> GDP(2-) + phosphate + succinyl-CoA(5-) | intracellular | 6.2.1.4 | L2BAMS3_00874 or L2BAMS3_00875 | -
succinyl-CoA:enzyme N6-(dihydrolipoyl)lysine S-succinyltransferase | dihydrolipoylprotein + succinyl-CoA(5-) <=> CoA + [Dihydrolipoyllysine-residue succinyltransferase] S-succinyldihydrolipoyllysine | intracellular | 2.3.1.61 | L2BAMS3_00057 or L2BAMS3_00414 or L2BAMS3_00056 or L2BAMS3_00584 | -
2-oxoglutarate:ferredoxin oxidoreductase (decarboxylating) | 2 H(+) + CO(2) + 2 reduced ferredoxin + succinyl-CoA(5-) <=> CoA + 2 oxidized ferredoxin + 2-oxoglutarate | intracellular | 1.2.7.3 | L2BAMS3_00056 or L2BAMS3_00057 or L2BAMS3_00414 or L2BAMS3_00584 | -
pyruvate:ferredoxin 2-oxidoreductase (CoA-acetylating) | H(+) + CO(2) + reduced ferredoxin + acetyl-CoA(4-) <=> CoA + oxidized ferredoxin + pyruvate | intracellular | 1.2.7.-, 1.2.7.1 | L2BAMS3_00250 or L2BAMS3_00251 or L2BAMS3_00252 or L2BAMS3_00584 | -
Succinate:ubiquinone oxidoreductase | succinate(2-) + Ubiquinone <=> Ubiquinol + fumarate(2-) | intracellular | 1.3.5.1 | L2BAMS3_00618 or L2BAMS3_00619 or L2BAMS3_00620 | -
(S)-malate hydro-lyase (fumarate-forming) | H2O + fumarate(2-) <=> (S)-malate | intracellular | 4.2.1.2 | L2BAMS3_00912 | -
(S)-malate:NAD+ oxidoreductase | H(+) + NADH(2-) + oxaloacetate <=> NAD(+) + (S)-malate | intracellular | 1.1.1.299, 1.1.1.37, 1.1.1.38 | L2BAMS3_00389 | -
enzyme N6-(dihydrolipoyl)lysine:NAD+ oxidoreductase | H(+) + NADH(2-) + Enzyme N6-(lipoyl)lysine <=> dihydrolipoylprotein + NAD(+) | intracellular | 1.8.1.4 | L2BAMS3_00584 or L2BAMS3_00056 or L2BAMS3_00057 or L2BAMS3_00414 or L2BAMS3_00351 or L2BAMS3_00250 or L2BAMS3_00251 or L2BAMS3_00252 | -
acetyl-CoA:enzyme N6-(dihydrolipoyl)lysine S-acetyltransferase | dihydrolipoylprotein + acetyl-CoA(4-) <=> CoA + [Dihydrolipoyllysine-residue acetyltransferase] S-acetyldihydrolipoyllysine | intracellular | 2.3.1.12 | L2BAMS3_00252 or L2BAMS3_00250 or L2BAMS3_00251 or L2BAMS3_00584 | -
ATP:oxaloacetate carboxy-lyase (transphosphorylating;phosphoenolpyruvate-forming) | CO(2) + ADP + phosphoenolpyruvate <=> ATP + oxaloacetate | intracellular | 4.1.1.49 | L2BAMS3_00750 or MetaCyc_GJU4_751_MONOMER | -
acetyl-CoA:oxaloacetate C-acetyltransferase (thioester-hydrolysing) | H2O + acetyl-CoA(4-) + oxaloacetate <=> H(+) + CoA + citrate | intracellular | 2.3.3.1, 2.3.3.3, 4.1.3.7 | - | -
citrate hydro-lyase (cis-aconitate-forming) | H2O + cis-aconitate(3-) <=> citrate | intracellular | 4.2.1.3, 4.2.1.4 | - | -

Subsystem: Citrate cycle (TCA cycle)